new_model_v2 (LewisLabUCSD/celegans_reconciliation): Selenocompound metabolism
Organism: an organism or community that the file does not name
10 reactions and 12 genes.

1. L-selenocysteine selenide-lyase (L-alanine-forming) (RC03599)
   Pyridoxine 5-phosphate + Selenocysteine ⇌ H+ + L-Alanine + Selenide + Pyridoxal 5-phosphate  (cytosol)
   Genes: F13H8.9

2. Hydrogen selenide:NADP+ oxidoreductase (RC03596)
   3 H2O + 3 NADP+ + Selenide ⇌ 4 H+ + 3 NADPH + Selenite  (cytosol)
   Genes: C06G3.7

3. ATP:selenide, water phosphotransferase (RC03595)
   ATP + H2O + Selenide → AMP + Phosphate + Selenophosphate  (cytosol)
   Genes: Y45F10A.4

4. selenophosphate:O-phospho-L-seryl-tRNA(Sec) selenium transferase (RC08224)
   Selenophosphate + O-Phosphoseryl-tRNA(Sec) ⇌ H+ + Diphosphate + L-Selenocysteinyl-tRNA(Sec)  (cytosol)
   Genes: D1054.13

5. Selenoprotein synthesis (single aminoacid) (DMN0073)
   0.324 ATP + 2.324 H2O + 2 GTP + L-Selenocysteinyl-tRNA(Sec) → 0.324 ADP + 2.324 H+ + 2.324 Phosphate + 2 GDP + tRNA(Sec)  (cytosol)
   Genes: C06G3.7

6. S-adenosyl-L-methionine:hydrogen-selenide Se-methyltransferase (RC09371)
   S-Adenosyl-L-methionine + Selenide → H+ + S-Adenosyl-L-homocysteine + Methylselenol  (cytosol)
   Genes: Y53F4B.4 or ZK1128.2

7. Selenomethionine methanethiol-lyase (deaminating) (RC04770)
   H2O + L-Selenomethionine ⇌ H+ + Ammonium + 2-Oxobutanoate + Methylselenol  (cytosol)
   Genes: C12C8.2 or F22B8.6 or ZK1127.10

8. methylselenol demand (DMN0025)
   Methylselenol →  (cytosol)
   Genes: NA

9. L-seryl-tRNA(Sec) kinase (RC08223)
   ATP + L-Seryl-tRNA(Sec) ⇌ ADP + O-Phosphoseryl-tRNA(Sec)  (cytosol)
   Genes: Y49E10.22

10. ATP:selenate adenylyltransferase (RC04929)
   ATP + H+ + Selenate → Diphosphate + Adenylylselenate  (cytosol)
   Genes: T14G10.1